AGORA 1.03 Enterobacter hormaechei YT2: Pyruvate metabolism
Organism: Enterobacter hormaechei YT2
27 reactions and 36 genes.

- Aminoacetaldehyde + H2O + NAD+ <-> Glycine + 2 H+ + NADH in the cytosol. aldehyde dehydrogenase (aminoacetaldehyde, nad[c]), encoded by g.25881.CDS.392.
- CO2 + NADH + Succinyl-CoA -> 2-Oxoglutarate + CoA + NAD+ in the cytosol. 2-Oxogluterate synthase, encoded by 1259823.3.peg.4246 or 1259823.3.peg.4247.
- D-Glyceraldehyde + H+ + NADH <-> Glycerol + NAD+ in the cytosol. alcohol dehydrogenase (glycerol) (EC 1.1.1.21, 1.1.1.72), encoded by g.25881.CDS.1767 or g.25881.CDS.3238 or g.25881.CDS.4367 or g.25881.CDS.1500.
- H2O + (S)-lactaldehyde + NAD+ -> 2 H+ + (S)-lactate + NADH in the cytosol. Lactaldehyde Dehydrogenase (EC 1.2.1.22), encoded by ((g.25881.CDS.3839)) or ((g.25881.CDS.3906)) or ((g.25881.CDS.1561)).
- (S)-lactate -> acetaldehyde + Formate in the cytosol. S lactate acetaldehyde lyase formate forming, irreversible, encoded by g.25881.CDS.2119.
- acetaldehyde + CoA + NAD+ <-> Acetyl-CoA + H+ + NADH in the cytosol. acetaldehyde dehydrogenase (acetylating) (EC 1.2.1.10), encoded by g.25881.CDS.1767.
- Acetyl-CoA + Carboxybiotin-carboxyl-carrier protein -> Holocarboxylase (biotin covalent bound to Lys residue of apoC) + Malonyl-CoA in the cytosol. Acetyl-CoA:carbon-dioxide ligase (ADP-forming), encoded by (g.25881.CDS.2891) and (g.25881.CDS.818).
- Acetyl-CoA + CO2 + Reduced ferredoxin <-> CoA + Oxidized ferredoxin + H+ + pyruvate in the cytosol. Pyruvate-flavodoxin oxidoreductase (EC 1.2.7.-), encoded by g.25881.CDS.1431.
- (R)-lactate + NAD+ <-> H+ + NADH + pyruvate in the cytosol. D-Lactate Dehydrogenase (EC 1.1.1.28), encoded by ((g.25881.CDS.4369 or g.25881.CDS.855)) or ((g.25881.CDS.855 or g.25881.CDS.4369)).
- CoA + pyruvate -> Acetyl-CoA + Formate in the cytosol. pyruvate formate lyase (EC 2.3.1.54), encoded by ((g.25881.CDS.596 or g.25881.CDS.3294 or g.25881.CDS.2904 or g.25881.CDS.3134)) or ((g.25881.CDS.3076 or g.25881.CDS.3392)).
- Acetyl-CoA + phosphate <-> Acetyl phosphate + CoA in the cytosol. phosphotransacetylase (EC 2.3.1.8), encoded by g.25881.CDS.897.
- acetate + ATP <-> Acetyl phosphate + ADP in the cytosol. acetate kinase (EC 2.7.2.1, 2.7.2.15), encoded by ((g.25881.CDS.212 or g.25881.CDS.2908)) or ((g.25881.CDS.2908)).
- Acetyl phosphate + H2O -> acetate + H+ + phosphate in the cytosol. acylphosphatase (2) (EC 3.6.1.7), encoded by g.25881.CDS.3161.
- acetate + Diphosphate -> Acetyl phosphate + phosphate in the cytosol. Pyrophosphate:acetate phosphotransferase, encoded by g.25881.CDS.148 or g.25881.CDS.2696.
- Formate + H+ -> CO2 + Hydrogen in the cytosol. Formate-hydrogen lyase, no gene assigned.
- H2O + pyruvate + Ubiquinone-8 -> acetate + CO2 + Ubiquinol-8 in the cytosol. pyruvate oxidase, encoded by g.25881.CDS.3768.
- H+ + pyruvate -> acetaldehyde + CO2 in the cytosol. pyruvate decarboxylase (EC 4.1.1.1), encoded by ((g.25881.CDS.843)) or ((g.25881.CDS.843)).
- 2 Ferricytochrome c + (S)-lactate -> 2 Ferrocytochrome C + 2 H+ + pyruvate in the cytosol. L-Lactate dehydrogenase, irreversible, encoded by g.25881.CDS.3359.
- (S)-lactate + Ubiquinone-8 -> pyruvate + Ubiquinol-8 in the cytosol. L-Lactate dehydrogenase (ubiquinone) (EC 1.1.2.3), encoded by g.25881.CDS.3359.
- (S)-lactate + Menaquinone 8 -> Menaquinol 8 + pyruvate in the cytosol. L-Lactate dehydrogenase (menaquinone) (EC 1.1.2.3), encoded by g.25881.CDS.3359.
- (S)-malate(2-) + NADP+ -> CO2 + NADPH + pyruvate in the cytosol. Malic Enzyme (NADP) (EC 1.1.1.40), encoded by g.25881.CDS.320.
- Dihydroxyacetone phosphate -> methylglyoxal + phosphate in the cytosol. Methylglyoxal Synthase (EC 4.2.3.3), encoded by g.25881.CDS.3256.
- Reduced glutathione + methylglyoxal -> (R)-S-lactoylglutathionate(1-) in the cytosol. Lactoylglutathione Lyase (EC 4.4.1.5), encoded by g.25881.CDS.2230.
- H2O + (R)-S-lactoylglutathionate(1-) -> Reduced glutathione + H+ + (R)-lactate in the cytosol. Hydroxyacylglutathione Hydrolase (EC 3.1.2.6), encoded by g.25881.CDS.2480.
- 2 Ferricytochrome c + (R)-lactate -> 2 Ferrocytochrome C + 2 H+ + pyruvate in the cytosol. D-Lactate dehydrogenase irreversible, encoded by g.25881.CDS.4369 or g.25881.CDS.855.
- (R)-lactate + Ubiquinone-8 -> pyruvate + Ubiquinol-8 in the cytosol. D-lactate dehydrogenase, encoded by g.25881.CDS.4369 or g.25881.CDS.855.
- CO2 + H2O + Phosphoenolpyruvate -> H+ + Oxaloacetate + phosphate in the cytosol. phosphoenolpyruvate carboxylase (EC 4.1.1.31), encoded by g.25881.CDS.4371.